One subsystem of . (ModelSEED/MicrobiomeNotebooks), a genome-scale metabolic model of [Clostridium] hylemonae DSM 15053: 7 reactions and 5 genes.
The model file names no subsystems; reactions are grouped by the subsystem or pathway that their identifiers have in BiGG, VMH, KEGG or MetaCyc, so a group may be only a fragment of its pathway.

reaction | equation | compartment | EC | gene rule | PMID
UDP-N-acetylmuramoyl-L-alanyl-D-glutamyl-L-lysine:alanyl-D-alanine | ATP + Ala-Ala + UDP-N-acetylmuramoyl-L-alanyl-gamma-D-glutamyl-L-lysine -> ADP + Phosphate + H+ + UDPMurAc(oyl-L-Ala-D-gamma-Glu-L-Lys-D-Ala-D-Ala) | cytosol | 6.3.2.10 | CNBDFB_01580 | -
UDPMurAc(oyl-L-Ala-D-gamma-Glu-L-Lys-D-Ala-D-Ala):undecaprenyl-phosphate phospho-N-acetylmuramoyl-pentapeptide-transferase | Undecaprenylphosphate + UDPMurAc(oyl-L-Ala-D-gamma-Glu-L-Lys-D-Ala-D-Ala) <-> UMP + MurAc(oyl-L-Ala-D-gamma-Glu-L-Lys-D-Ala-D-Ala)-diphospho- undecaprenol | cytosol | 2.7.8.13 | CNBDFB_10775 | -
UDP-N-acetylmuramoyl-L-alanyl-gamma-D-glutamyl-meso-2,6-diaminopimeloyl-D-alanyl-D-alanine:undecaprenyl-phosphate phospho-N-acetylmuramoyl-pentapeptide-transferase | Undecaprenylphosphate + UDP-N-acetylmuramoyl-L-alanyl-D-glutamyl-6-carboxy-L-lysyl-D-alanyl- D-alanine <-> UMP + Undecaprenyl-diphospho-N-acetylmuramoyl-L-alanyl-D-glutamyl-meso-2-6-diaminopimeloyl-D-alanyl-D-alanine | cytosol | 2.7.8.13 | CNBDFB_10775 | -
UDP-N-acetyl-D-glucosamine:undecaprenyl-diphospho-N-acetylmuramoyl-L-alanyl-gamma-D-glutamyl-meso-2,6-diaminopimeloyl-D-alanyl-D-alanine 4-beta-N-acetylglucosaminlytransferase | UDP-N-acetylglucosamine + Undecaprenyl-diphospho-N-acetylmuramoyl-L-alanyl-D-glutamyl-meso-2-6-diaminopimeloyl-D-alanyl-D-alanine <-> UDP + Undecaprenyl-diphospho-N-acetylmuramoyl--N-acetylglucosamine-L-ala-D-glu-meso-2-6-diaminopimeloyl-D-ala-D-ala | cytosol | 2.4.1.227 | CNBDFB_17510 | -
UDP-N-acetyl-D-glucosamine:N-acetyl-alpha-D-muramyl(oyl-L-Ala-gamma-D-Glu-L-Lys-D-Ala-D-Ala)-diphosphoundecaprenol 4-beta-N-acetylglucosaminlytransferase | UDP-N-acetylglucosamine + MurAc(oyl-L-Ala-D-gamma-Glu-L-Lys-D-Ala-D-Ala)-diphospho- undecaprenol <-> UDP + Undecaprenyl-diphospho-N-acetylmuramoyl-(N-acetylglucosamine)-L-alanyl-gamma-D-glutamyl-L-lysyl-D-alanyl-D-alanine | cytosol | 2.4.1.227 | CNBDFB_17510 | -
Undecaprenyl-diphospho-N-acetylmuramoyl-(N-acetylglucosamine)-L-alanyl-gamma-D-glutamyl-L-lysyl-D-alanyl-D-alanine:ammonia ligase (ADP-forming) | ATP + NH3 + Undecaprenyl-diphospho-N-acetylmuramoyl-(N-acetylglucosamine)-L-alanyl-gamma-D-glutamyl-L-lysyl-D-alanyl-D-alanine -> ADP + Phosphate + H+ + Undecaprenyl-diphospho-N-acetylmuramoyl-(N-acetylglucosamine)-L-alanyl-D-isoglutaminyl-L-lysyl-D-alanyl-D-alanine | cytosol | 6.3.5.- | CNBDFB_14050 | -
Undecaprenyl-diphosphate phosphohydrolase | H2O + Bactoprenyl diphosphate -> Phosphate + 2 H+ + Undecaprenylphosphate | cytosol | 3.6.1.27 | CNBDFB_02500 | -

Subsystem: Peptidoglycan biosynthesis